# Microbial metabolism in diverse environments - Piscibacter tructae 9N8
KEGG pathway ptra01120
Organism: Piscibacter tructae 9N8
Projected from a reference pathway through KEGG orthologs, so not all of it need apply to this organism.
Only part of this genome's gene assignments is listed here.
Class: Pathway map

Reactions
3-Phospho-D-glyceroyl phosphate <=> D-Glyceraldehyde 3-phosphate. D-Glyceraldehyde 3-phosphate + Orthophosphate + NAD+ <=> 3-Phospho-D-glyceroyl phosphate + NADH + H+ (R01061, EC 1.2.1.12). Catalysed by glyceraldehyde 3-phosphate dehydrogenase (phosphorylating): gap (F9N8_22270).
Acetyl phosphate <=> Acetyl-CoA. Acetyl-CoA + Orthophosphate <=> CoA + Acetyl phosphate (R00230, EC 2.3.1.8). Catalysed by putative phosphotransacetylase: F9N8_06990.
Ascorbate <=> L-Ascorbate 6-phosphate. Protein N(pi)-phospho-L-histidine + Ascorbate <=> Protein histidine + L-Ascorbate 6-phosphate (R07671, EC 2.7.1.194). Catalysed by ascorbate PTS system EIIC component: F9N8_15450.
Pyruvate <=> Phosphoenolpyruvate. ATP + Pyruvate <=> ADP + Phosphoenolpyruvate (R00200, EC 2.7.1.40). Catalysed by pyruvate kinase: pykF (F9N8_00210).
L-Glutamate <=> L-Glutamyl-tRNA(Glu). tRNA(Glu) + L-Glutamate + ATP <=> L-Glutamyl-tRNA(Glu) + Diphosphate + AMP (R05578, EC 6.1.1.17). Catalysed by glutamyl-tRNA synthetase: gltX (F9N8_00640).
Acrylic acid <=> Propenoyl-CoA. Acetyl-CoA + Acrylic acid <=> Acetate + Propenoyl-CoA (R05509, EC 2.8.3.12). Catalysed by glutaconate CoA-transferase, subunit A: gctA (F9N8_01470).
UDP-glucose <=> UDP-glucuronate. UDP-glucose + H2O + 2 NAD+ <=> UDP-glucuronate + 2 NADH + 2 H+ (R00286, EC 1.1.1.22). Catalysed by UDPglucose 6-dehydrogenase: F9N8_05050.
D-Glucose 1-phosphate <=> alpha-D-Glucose 6-phosphate (R00959, EC 5.4.2.2). Catalysed by phosphoglucomutase: F9N8_00740.
